One subsystem of Path2Models BMID000000142323, a genome-scale metabolic model of Alteromonas macleodii (strain Balearic Sea AD45): 1 reaction and 4 genes.
The model assigns no subsystems; reactions are grouped by the KEGG pathway of their KEGG reaction, so a group may be only a fragment of its pathway. Arrows are two-way because the pipeline did not curate directions.

1. Acetyl-CoA:carbon-dioxide ligase (ADP-forming), EC 6.4.1.2
   H(+) + malonyl-CoA(5-) + ADP + phosphate ⇌ acetyl-CoA(4-) + ATP + bicarbonate  (intracellular)
   Genes: AMBAS45_04780 or AMBAS45_12235 or AMBAS45_19005 or AMBAS45_19010
   KEGG R00742

Genes: AMBAS45_04780, AMBAS45_12235, AMBAS45_19005, AMBAS45_19010

Subsystem: Aflatoxin biosynthesis